S1SBMLmodel (Benjamin-Reyes-S/MitoCore-curation-workflow): Boundary conditions - nonessential amino acids
Organism: Homo sapiens
11 reactions.

1. ARGtiDF L-arginine transport via diffusion (extracellular to cytosol)
   L-Arginine [external] ⇌ L-Arginine [cytosol]

2. ASPte L-aspartate transport
   L-Aspartate [cytosol] ⇌ L-Aspartate [external]

3. CYStec L-cysteine transport via diffusion (extracellular to cytosol)
   L-Cysteine [external] ⇌ L-Cysteine [cytosol]

4. GLUt MitoCore L-glutamate transport
   L-Glutamate [external] → L-Glutamate [cytosol] Closed in the default model.

5. r2525 L glutamine transport
   L-Glutamine [external] → L-Glutamine [cytosol] Closed in the default model.

6. GLYt2r glycine reversible transport via proton symport
   H [external] + Glycine [external] ⇌ H [cytosol] + Glycine [cytosol]

7. PROt2r L-proline reversible transport via proton symport
   H [external] + L-Proline [external] ⇌ H [cytosol] + L-Proline [cytosol]

8. r2526 L-serine transport
   L-Serine [external] ⇌ L-Serine [cytosol]

9. TYRt L-tyrosine transport
   L-Tyrosine [external] ⇌ L-Tyrosine [cytosol]

10. r2532 L-asparagine transport
   L-Asparagine [external] ⇌ L-Asparagine [cytosol]

11. ALAt2r L-alanine reversible transport via proton symport
   H [external] + L-Alanine [external] ⇌ H [cytosol] + L-Alanine [cytosol]